One subsystem of FNEF8-bin_25_2 (celawson87/reverseEcology), a genome-scale metabolic model of an organism or community that the file does not name: 8 reactions and 11 genes.
The model file names no subsystems; reactions are grouped by the subsystem or pathway that their identifiers have in BiGG, VMH, KEGG or MetaCyc, so a group may be only a fragment of its pathway.

1. dTTP:alpha-D-glucose-1-phosphate thymidylyltransferase, EC 2.7.7.24
   Glucose-1-phosphate + TTP <-> PPi + dTDPglucose  (cytosol)
   Genes: FNEF8-bin_25_2_._CDS_._7361 or FNEF8-bin_25_2_._CDS_._7629

2. dTDPglucose 4,6-hydro-lyase, EC 4.2.1.46
   dTDPglucose -> H2O + dTDP-4-oxo-6-deoxy-D-glucose  (cytosol)
   Genes: FNEF8-bin_25_2_._CDS_._7367 or FNEF8-bin_25_2_._CDS_._7359

3. dTDP-4-dehydro-6-deoxy-D-glucose 3,5-epimerase, EC 5.1.3.13
   dTDP-4-oxo-6-deoxy-D-glucose <-> dTDP-4-oxo-L-rhamnose  (cytosol)
   Genes: FNEF8-bin_25_2_._CDS_._7360

4. dTDP-6-deoxy-L-mannose:NADP+ 4-oxidoreductase, EC 1.1.1.133
   NADP + dTDP-rhamnose <-> NADPH + H+ + dTDP-4-oxo-L-rhamnose  (cytosol)
   Genes: FNEF8-bin_25_2_._CDS_._7626 or FNEF8-bin_25_2_._CDS_._7626

5. 1D myo Inositol 3 phosphate phosphohydrolase, EC 3.1.3.25
   H2O + Inositol 3-phosphate -> Phosphate + L-Inositol  (cytosol)
   Genes: FNEF8-bin_25_2_._CDS_._6652

6. myo-Inositol:NAD+ 2-oxidoreductase, EC 1.1.1.18
   NAD + L-Inositol <-> NADH + H+ + 2-Inosose  (cytosol)
   Genes: FNEF8-bin_25_2_._CDS_._8643 or FNEF8-bin_25_2_._CDS_._5843

7. ATP:streptomycin 6-phosphotransferase, EC 2.7.1.72
   ATP + Streptomycin <-> ADP + Streptomycin 6-phosphate  (cytosol)
   Genes: FNEF8-bin_25_2_._CDS_._7328

8. ATP:D-glucose 6-phosphotransferase, EC 2.7.1.1, 2.7.1.2
   ATP + D-Glucose <-> ADP + H+ + D-glucose-6-phosphate  (cytosol)
   Genes: FNEF8-bin_25_2_._CDS_._5562

Genes: FNEF8-bin_25_2_._CDS_._7360, FNEF8-bin_25_2_._CDS_._7367, FNEF8-bin_25_2_._CDS_._7359, FNEF8-bin_25_2_._CDS_._8643, FNEF8-bin_25_2_._CDS_._5843, FNEF8-bin_25_2_._CDS_._7361, FNEF8-bin_25_2_._CDS_._7629, FNEF8-bin_25_2_._CDS_._6652, FNEF8-bin_25_2_._CDS_._7328, FNEF8-bin_25_2_._CDS_._5562, FNEF8-bin_25_2_._CDS_._7626

Subsystem: Streptomycin biosynthesis